One subsystem of Path2Models BMID000000142172, a genome-scale metabolic model of Gluconobacter oxydans H24: 1 reaction and 1 gene.
The model assigns no subsystems; reactions are grouped by the KEGG pathway of their KEGG reaction, so a group may be only a fragment of its pathway. Arrows are two-way because the pipeline did not curate directions.

1. dTDPglucose 4,6-hydro-lyase, EC 4.2.1.46
   H2O + dTDP-4-dehydro-6-deoxy-alpha-D-glucose <=> dTDP-alpha-D-glucose  (intracellular)
   Genes: B932_1089

Subsystem: Biosynthesis of vancomycin group antibiotics